One subsystem of Path2Models BMID000000141422, a genome-scale metabolic model of Acidovorax ebreus (strain TPSY): 2 reactions and 7 genes.
The model assigns no subsystems; reactions are grouped by the KEGG pathway of their KEGG reaction, so a group may be only a fragment of its pathway. Arrows are two-way because the pipeline did not curate directions.

1. L-tyrosine:2-oxoglutarate aminotransferase, EC 2.6.1.1, 2.6.1.5, 2.6.1.57, 2.6.1.9
   2-oxoglutarate + L-tyrosine zwitterion ⇌ 3-(4-hydroxyphenyl)pyruvate + L-glutamate  (intracellular)
   Genes: Dtpsy_0729 or Dtpsy_2532 or Dtpsy_1635 or MetaCyc_GHOO_2603_MONOMER or MetaCyc_GHOO_1663_MONOMER
   KEGG R00734

2. Prephenate:NAD+ oxidoreductase(decarboxylating), EC 1.3.1.12, 1.3.1.43, 1.3.1.52
   prephenate + NAD(+) ⇌ NADH(2-) + CO(2) + 3-(4-hydroxyphenyl)pyruvate  (intracellular)
   Genes: Dtpsy_1393 or MetaCyc_GHOO_1417_MONOMER
   KEGG R01728

Subsystem: Novobiocin biosynthesis